Transport in Campylobacter showae CSUNSWCD
Subsystem of EMBL GEMs Campylobacter showae CSUNSWCD, a genome-scale metabolic model of Campylobacter showae CSUNSWCD. It holds 53 reactions and 47 genes.
The model file names no subsystems; reactions are grouped by the subsystem or pathway that their identifiers have in BiGG, VMH, KEGG or MetaCyc, so a group may be only a fragment of its pathway.

reaction | equation | compartment | EC | gene rule | PMID
2 Phosphoglycolate transport inout via proton symport | H+ [extracellular space] + 2-Phosphoglycolate [extracellular space] ⇌ 2-Phosphoglycolate [cytosol] + H+ [cytosol] | several | - | - | -
4 aminobenzoate extracellular to cytosol | 4-Aminobenzoate [extracellular space] ⇌ 4-Aminobenzoate [cytosol] | several | - | - | -
L asparagine reversible transport via proton symport | L-Asparagine [extracellular space] + H+ [extracellular space] ⇌ L-Asparagine [cytosol] + H+ [cytosol] | several | - | WP_009495795.1 | -
L aspartate reversible transport via proton symport | L-Aspartate [extracellular space] + H+ [extracellular space] ⇌ L-Aspartate [cytosol] + H+ [cytosol] | several | - | WP_009495795.1 or WP_009496256.1 | -
Cadmium transport out via ABC system | ATP [cytosol] + Cadmium [cytosol] + H2O [cytosol] → ADP [cytosol] + H+ [cytosol] + Phosphate [cytosol] + Cadmium [extracellular space] | several | 3.6.3.46 | WP_009497046.1 | -
Cadminum transport out via antiport | Cadmium [cytosol] + H+ [extracellular space] + Potassium [extracellular space] → H+ [cytosol] + Potassium [cytosol] + Cadmium [extracellular space] | several | - | WP_009496249.1 | -
Cellobiose transport via PEP:Pyr PTS | Phosphoenolpyruvate [cytosol] + Cellobiose [extracellular space] → Pyruvate [periplasm] + 6pgg c [cytosol] | several | - | - | -
Citrate transport in via Mn complex | Citrate [extracellular space] + H+ [extracellular space] + Mn2+ [extracellular space] → Citrate [cytosol] + H+ [cytosol] + Mn2+ [cytosol] | several | - | - | -
Citrate transport in via Co complex | Citrate [extracellular space] + Co2+ [extracellular space] + H+ [extracellular space] → Citrate [cytosol] + Co2+ [cytosol] + H+ [cytosol] | several | - | - | -
Citrate transport in via Ca complex | Calcium [extracellular space] + Citrate [extracellular space] + H+ [extracellular space] → Calcium [cytosol] + Citrate [cytosol] + H+ [cytosol] | several | - | - | -
CMP transport inout via proton symport | CMP [extracellular space] + H+ [extracellular space] ⇌ CMP [cytosol] + H+ [cytosol] | several | - | - | -
Copper export via ATPase | ATP [cytosol] + Cu2+ [cytosol] + H2O [cytosol] → ADP [cytosol] + H+ [cytosol] + Phosphate [cytosol] + Cu2+ [extracellular space] | several | 3.6.3.4 | WP_009492801.1 or WP_009492882.1 | -
D-alanine transport via proton symport | D-Alanine [extracellular space] + H+ [extracellular space] ⇌ D-Alanine [cytosol] + H+ [cytosol] | several | - | WP_009494668.1 or WP_009497047.1 | -
Dipeptide transport via ABC system  cgly | ATP [cytosol] + H2O [cytosol] + Cys-Gly [extracellular space] → ADP [cytosol] + Cys-Gly [cytosol] + H+ [cytosol] + Phosphate [cytosol] | several | - | - | -
Iron (II) transport via ABC system | ATP [cytosol] + H2O [cytosol] + Fe2+ [extracellular space] → ADP [cytosol] + Fe2+ [cytosol] + H+ [cytosol] + Phosphate [cytosol] | several | - | - | -
Iron (III) transport via ABC system | ATP [cytosol] + H2O [cytosol] + Fe3+ [extracellular space] → ADP [cytosol] + Fe3+ [cytosol] + H+ [cytosol] + Phosphate [cytosol] | several | 3.6.3.30 | (WP_009492596.1 and WP_009492602.1 and WP_009494409.1) or (WP_009492596.1 and WP_009492602.1 and WP_009495652.1) or (WP_009492596.1 and WP_009492602.1 and WP_009495654.1) or (WP_009492602.1 and WP_009494409.1 and WP_034964665.1) or (WP_009492602.1 and WP_009495652.1 and WP_034964665.1) or (WP_009492602.1 and WP_009495654.1 and WP_034964665.1) | -
Formate transport in via proton symport | Formate [extracellular space] + H+ [extracellular space] → Formate [cytosol] + H+ [cytosol] | several | - | WP_009492730.1 | -
Fumarate reversible transport via symport | Fumarate [extracellular space] + H+ [extracellular space] ⇌ Fumarate [cytosol] + H+ [cytosol] | several | - | WP_009492877.1 | -
Glucose 1 phosphate transport via phosphate antiport | 2 Phosphate [cytosol] + D-Glucose 1-phosphate [extracellular space] → D-Glucose 1-phosphate [cytosol] + 2 Phosphate [extracellular space] | several | - | - | -
D galactose transport in via proton symport | D-Galactose [extracellular space] + H+ [extracellular space] → D-Galactose [cytosol] + H+ [cytosol] | several | - | - | -
D-gluconate transport via proton symport, reversible | D-Gluconate [extracellular space] + H+ [extracellular space] ⇌ D-Gluconate [cytosol] + H+ [cytosol] | several | - | WP_009495075.1 | -
D-glucuronate transport via proton symport, reversible | D-Glucuronate [extracellular space] + H+ [extracellular space] ⇌ D-Glucuronate [cytosol] + H+ [cytosol] | several | - | - | -
L-glutamine transport via ABC system | ATP [cytosol] + H2O [cytosol] + L-Glutamine [extracellular space] → ADP [cytosol] + L-Glutamine [cytosol] + H+ [cytosol] + Phosphate [cytosol] | several | 3.6.3.21 | (WP_009495625.1 and WP_009495631.1 and WP_081585278.1) or (WP_002950871.1 and WP_009496757.1 and WP_009496759.1 and WP_009496761.1) | -
L-glutamate transport via ABC system | ATP [cytosol] + H2O [cytosol] + L-Glutamate [extracellular space] → ADP [cytosol] + L-Glutamate [cytosol] + H+ [cytosol] + Phosphate [cytosol] | several | 3.6.3.21 | CSHOW_RS03105 and WP_009493648.1 | -
L glutamate transport via proton symport  reversible | L-Glutamate [extracellular space] + H+ [extracellular space] ⇌ L-Glutamate [cytosol] + H+ [cytosol] | several | - | WP_009496256.1 | -
Na+/glutamate symport | L-Glutamate [extracellular space] + Sodium [extracellular space] → L-Glutamate [cytosol] + Sodium [cytosol] | several | - | WP_009496256.1 | -
Glycerol 3 phosphate transport in via proton symport | Glycerol 3-phosphate [extracellular space] + H+ [extracellular space] → Glycerol 3-phosphate [cytosol] + H+ [cytosol] | several | - | - | -
L isoleucine reversible transport via proton symport | H+ [extracellular space] + L-Isoleucine [extracellular space] ⇌ H+ [cytosol] + L-Isoleucine [cytosol] | several | - | WP_009494546.1 or (WP_009494273.1 and WP_009494274.1) | -
Inositol transport in via ABC transport | ATP [cytosol] + H2O [cytosol] + Myo-Inositol [extracellular space] → ADP [cytosol] + H+ [cytosol] + Myo-Inositol [cytosol] + Phosphate [cytosol] | several | - | - | -
Inositol transport in via proton symport | H+ [extracellular space] + Myo-Inositol [extracellular space] ⇌ H+ [cytosol] + Myo-Inositol [cytosol] | several | - | WP_009492565.1 | -
L leucine reversible transport via proton symport | H+ [extracellular space] + L-Leucine [extracellular space] ⇌ H+ [cytosol] + L-Leucine [cytosol] | several | - | WP_009494546.1 or (WP_009494273.1 and WP_009494274.1) | -
L-leucine transport in via sodium symport | L-Leucine [periplasm] + Sodium [periplasm] ⇌ L-Leucine [cytosol] + Sodium [cytosol] | several | - | - | -
L malate reversible transport via proton symport | H+ [extracellular space] + L-Malate [extracellular space] ⇌ H+ [cytosol] + L-Malate [cytosol] | several | - | WP_009492877.1 or WP_009495795.1 | -
Malate transport via diffusion (periplasm to cytosol) | H+ [periplasm] + L-Malate [periplasm] ⇌ H+ [cytosol] + L-Malate [cytosol] | several | - | - | -
MAN1P transport inout via proton symport | H+ [extracellular space] + D-Mannose 1-phosphate [extracellular space] ⇌ H+ [cytosol] + D-Mannose 1-phosphate [cytosol] | several | - | - | -
MAN6P transport inout via proton symport | H+ [extracellular space] + D-Mannose 6-phosphate [extracellular space] ⇌ H+ [cytosol] + D-Mannose 6-phosphate [cytosol] | several | - | - | -
L-methionine transport via ABC system | ATP [cytosol] + H2O [cytosol] + L-Methionine [extracellular space] → ADP [cytosol] + H+ [cytosol] + L-Methionine [cytosol] + Phosphate [cytosol] | several | - | (WP_009494338.1 and WP_009494343.1 and WP_009494344.1) or (WP_009494339.1 and WP_009494343.1 and WP_009494399.1) | -
Magnesium transport in/out via permease (no H+) | Magnesium [extracellular space] → Magnesium [cytosol] | several | - | WP_009495165.1 | -
Molybdate transport via ABC system | ATP [cytosol] + H2O [cytosol] + Molybdate [extracellular space] → ADP [cytosol] + H+ [cytosol] + Molybdate [cytosol] + Phosphate [cytosol] | several | 3.6.3.29 | (WP_009492431.1 and WP_009492433.1 and WP_009496853.1) or (WP_009492433.1 and WP_009492436.1 and WP_009495535.1 and WP_009496851.1) or (WP_009492435.1 and WP_009492436.1 and WP_009495535.1 and WP_009496851.1) | -
Sodium proton antiporter (H:NA is 2) | Sodium [cytosol] + 2 H+ [extracellular space] → 2 H+ [cytosol] + Sodium [extracellular space] | several | - | WP_009494761.1 or WP_009495638.1 | -
Nickel transport via ABC system | ATP [cytosol] + H2O [cytosol] + Nickel [extracellular space] → ADP [cytosol] + H+ [cytosol] + Nickel [cytosol] + Phosphate [cytosol] | several | 3.6.3.24 | - | -
Octadecanoate transport via proton symport | H+ [periplasm] + Octadecanoate (n-C18:0) [periplasm] → H+ [cytosol] + Octadecanoate (n-C18:0) [cytosol] | several | - | - | -
Octadecenoate transport via proton symport | H+ [periplasm] + Octadecenoate (n-C18:1) [periplasm] → H+ [cytosol] + Octadecenoate (n-C18:1) [cytosol] | several | - | - | -
Ornithine transport in via proton symport | H+ [extracellular space] + L Ornithine [extracellular space] → H+ [cytosol] + L Ornithine [cytosol] | several | - | - | -
D O Phosphoserine transport inout via proton symport | H+ [extracellular space] + D-O-Phosphoserine [extracellular space] ⇌ H+ [cytosol] + D-O-Phosphoserine [cytosol] | several | - | - | -
Sulfur diffusion | Sulfur [extracellular space] ⇌ Sulfur [cytosol] | several | - | none (spontaneous) | -
Succinate efflux via proton symport | H+ [cytosol] + Succinate [cytosol] → H+ [extracellular space] + Succinate [extracellular space] | several | - | WP_009492526.1 | -
Sulfate transport via ABC system | ATP [cytosol] + H2O [cytosol] + Sulfate [extracellular space] → ADP [cytosol] + H+ [cytosol] + Phosphate [cytosol] + Sulfate [cytosol] | several | 3.6.3.25 | (WP_009492433.1 and WP_009492436.1 and WP_009495535.1 and WP_009496851.1) or (WP_009492435.1 and WP_009492436.1 and WP_009495535.1 and WP_009496851.1) | -
Thymine transport inout via proton symport | H+ [extracellular space] + Thymine [extracellular space] ⇌ H+ [cytosol] + Thymine [cytosol] | several | - | - | -
Thiosulfate transport via ABC system | ATP [cytosol] + H2O [cytosol] + Thiosulfate [extracellular space] → ADP [cytosol] + H+ [cytosol] + Phosphate [cytosol] + Thiosulfate [cytosol] | several | 3.6.3.25 | (WP_009492433.1 and WP_009492436.1 and WP_009495535.1 and WP_009496851.1) or (WP_009492435.1 and WP_009492436.1 and WP_009495535.1 and WP_009496851.1) | -
Uracil transport in via proton symport | H+ [extracellular space] + Uracil [extracellular space] → H+ [cytosol] + Uracil [cytosol] | several | - | WP_009497000.1 | -
L valine reversible transport via proton symport | H+ [extracellular space] + L-Valine [extracellular space] ⇌ H+ [cytosol] + L-Valine [cytosol] | several | - | WP_009494546.1 or (WP_009494273.1 and WP_009494274.1) | -
Zinc transport out via antiport | Zinc [cytosol] + H+ [extracellular space] + Potassium [extracellular space] → H+ [cytosol] + Potassium [cytosol] + Zinc [extracellular space] | several | - | WP_009496249.1 | -

Genes: WP_009495795.1, WP_009496256.1, WP_009497046.1, WP_009496249.1, WP_009492801.1, WP_009492882.1, WP_009494668.1, WP_009497047.1, WP_009492596.1, WP_009492602.1, WP_009494409.1, WP_009495652.1, WP_009495654.1, WP_034964665.1, WP_009492730.1, WP_009492877.1, WP_009495075.1, WP_009495625.1, WP_009495631.1, WP_081585278.1, WP_002950871.1, WP_009496757.1, WP_009496759.1, WP_009496761.1, CSHOW_RS03105, WP_009493648.1, WP_009494546.1, WP_009494273.1, WP_009494274.1, WP_009492565.1, WP_009494338.1, WP_009494343.1, WP_009494344.1, WP_009494339.1, WP_009494399.1, WP_009495165.1, WP_009492431.1, WP_009492433.1, WP_009496853.1, WP_009492436.1, WP_009495535.1, WP_009496851.1, WP_009492435.1, WP_009494761.1, WP_009495638.1, WP_009492526.1, WP_009497000.1